One subsystem of Path2Models BMID000000142609, a genome-scale metabolic model of Staphylococcus aureus subsp. aureus 71193: 35 reactions and 48 genes.
The model assigns no subsystems; reactions are grouped by the KEGG pathway of their KEGG reaction, so a group may be only a fragment of its pathway. Arrows are two-way because the pipeline did not curate directions.

1. Acetyl-CoA:acetyl-CoA C-acetyltransferase, EC 2.3.1.16, 2.3.1.9
   CoA + acetoacetyl-CoA(4-) ⇌ 2 acetyl-CoA(4-)  (intracellular)
   Genes: ST398NM01_0434 or ST398NM01_0650

2. acetyl-CoA:enzyme N6-(dihydrolipoyl)lysine S-acetyltransferase, EC 2.3.1.12
   dihydrolipoylprotein + acetyl-CoA(4-) ⇌ CoA + [Dihydrolipoyllysine-residue acetyltransferase] S-acetyldihydrolipoyllysine  (intracellular)
   Genes: ST398NM01_1092 or ST398NM01_1090 or ST398NM01_1091 or ST398NM01_1093 or ST398NM01_1584

3. R03270, EC 1.2.4.1
   H(+) + [Dihydrolipoyllysine-residue acetyltransferase] S-acetyldihydrolipoyllysine + Thiamine diphosphate ⇌ 2-Hydroxyethyl-ThPP + Enzyme N6-(lipoyl)lysine  (intracellular)
   Genes: ST398NM01_1090 or ST398NM01_1091 or ST398NM01_1092 or ST398NM01_1093 or ST398NM01_1584

4. pyruvate:thiamin diphosphate acetaldehydetransferase (decarboxylating), EC 1.2.4.1, 2.2.1.6, 4.1.1.1
   H(+) + H(+) + pyruvate + Thiamine diphosphate ⇌ CO(2) + 2-Hydroxyethyl-ThPP  (intracellular)
   Genes: ST398NM01_1090 or ST398NM01_1091 or ST398NM01_2093 or ST398NM01_2094 or ST398NM01_2268 or ST398NM01_1092 or ST398NM01_1093 or ST398NM01_1584

5. ATP:oxaloacetate carboxy-lyase (transphosphorylating;phosphoenolpyruvate-forming), EC 4.1.1.49
   CO(2) + ADP + phosphoenolpyruvate ⇌ ATP + oxaloacetate  (intracellular)
   Genes: ST398NM01_1839

6. Pyruvate:carbon-dioxide ligase (ADP-forming), EC 6.4.1.1
   pyruvate + ATP + bicarbonate ⇌ H(+) + oxaloacetate + ADP + phosphate  (intracellular)
   Genes: ST398NM01_1111

7. (S)-Malate:(acceptor) oxidoreductase, EC 1.1.5.4, 1.1.99.16
   H(+) + FAD + (S)-malate ⇌ H(+) + FADH2 + oxaloacetate  (intracellular)
   Genes: ST398NM01_2418 or ST398NM01_2655

8. (S)-Lactate:oxaloacetate oxidoreductase, EC 1.1.99.7
   pyruvate + (S)-malate ⇌ (S)-lactate + oxaloacetate  (intracellular)
   Genes: ST398NM01_0252 or ST398NM01_2650

9. (S)-Lactate:NAD+ oxidoreductase, EC 1.1.1.27
   H(+) + NADH(2-) + pyruvate ⇌ (S)-lactate + NAD(+)  (intracellular)
   Genes: ST398NM01_0252 or ST398NM01_2650

10. (S)-Lactate:ferricytochrome-c 2-oxidoreductase, EC 1.1.2.3
   2 H(+) + pyruvate + 2 ferrocytochrome c ⇌ (S)-lactate + 2 ferricytochrome c  (intracellular)
   Genes: ST398NM01_0252 or ST398NM01_2650

11. enzyme N6-(dihydrolipoyl)lysine:NAD+ oxidoreductase, EC 1.8.1.4
   H(+) + NADH(2-) + Enzyme N6-(lipoyl)lysine ⇌ dihydrolipoylprotein + NAD(+)  (intracellular)
   Genes: ST398NM01_1093 or ST398NM01_1584 or ST398NM01_1291 or ST398NM01_1292 or ST398NM01_1414 or ST398NM01_1415 or ST398NM01_1581 or ST398NM01_1582 or ST398NM01_1583 or ST398NM01_1090 or ST398NM01_1091 or ST398NM01_1092

12. acetaldehyde:NAD+ oxidoreductase (CoA-acetylating), EC 1.2.1.10
   H(+) + NADH(2-) + acetyl-CoA(4-) ⇌ CoA + acetaldehyde + NAD(+)  (intracellular)
   Genes: ST398NM01_0162

13. (R)-Lactate:NAD+ oxidoreductase, EC 1.1.1.28
   H(+) + NADH(2-) + pyruvate ⇌ (R)-lactate + NAD(+)  (intracellular)
   Genes: ST398NM01_2576 or ST398NM01_2610

14. (S)-malate:NAD+ oxidoreductase (decarboxylating), EC 1.1.1.38, 1.1.1.39, 1.1.1.40, 4.1.1.3
   NAD(+) + (S)-malate ⇌ NADH(2-) + CO(2) + pyruvate  (intracellular)
   Genes: ST398NM01_0847 or ST398NM01_1755

15. Pyruvate:oxygen 2-oxidoreductase (phosphorylating), EC 1.2.3.3
   H(+) + pyruvate + dioxygen + phosphate ⇌ CO(2) + hydrogen peroxide + acetyl phosphate(2-)  (intracellular)
   Genes: ST398NM01_2589

16. acetyl-CoA:phosphate acetyltransferase, EC 2.3.1.8
   CoA + acetyl phosphate(2-) ⇌ acetyl-CoA(4-) + phosphate  (intracellular)
   Genes: ST398NM01_0662

17. acetyl-CoA:3-methyl-2-oxobutanoate C-acetyltransferase (thioester-hydrolysing, carboxymethyl-forming), EC 2.3.3.13, 4.1.3.12
   H2O + acetyl-CoA(4-) + 3-methyl-2-oxobutanoate ⇌ H(+) + CoA + (2S)-2-isopropylmalate(2-)  (intracellular)
   Genes: ST398NM01_2096

18. Acetyl-CoA:formate C-acetyltransferase, EC 1.97.1.4, 2.3.1.54
   CoA + pyruvate ⇌ acetyl-CoA(4-) + formate  (intracellular)
   Genes: ST398NM01_0235 or ST398NM01_1090 or ST398NM01_1091 or ST398NM01_1092 or ST398NM01_1093 or ST398NM01_1584

19. acetyl adenylate:CoA acetyltransferase, EC 6.2.1.1
   H(+) + AMP + acetyl-CoA(4-) ⇌ CoA + acetyl AMP  (intracellular)
   Genes: ST398NM01_1785 or ST398NM01_2656

20. ATP:acetate adenylyltransferase, EC 6.2.1.1
   H(+) + acetate + ATP ⇌ diphosphate(3-) + acetyl AMP  (intracellular)
   Genes: ST398NM01_1785 or ST398NM01_2656

21. diphosphate:acetate phosphotransferase, EC 2.7.2.12
   acetyl phosphate(2-) + phosphate ⇌ diphosphate(3-) + acetate  (intracellular)
   Genes: ST398NM01_1764

22. ATP:acetate phosphotransferase, EC 2.7.2.1, 2.7.2.15
   acetyl phosphate(2-) + ADP ⇌ acetate + ATP  (intracellular)
   Genes: ST398NM01_1764

23. Acetyl phosphate phosphohydrolase, EC 3.6.1.7
   H2O + acetyl phosphate(2-) ⇌ H(+) + acetate + phosphate  (intracellular)
   Genes: ST398NM01_1406

24. Acetate:CoA ligase (ADP-forming), EC 6.2.1.13
   CoA + acetate + ATP ⇌ acetyl-CoA(4-) + ADP + phosphate  (intracellular)
   Genes: ST398NM01_1785 or ST398NM01_2656

25. Acetyl-CoA:carbon-dioxide ligase (ADP-forming), EC 6.4.1.2
   H(+) + malonyl-CoA(5-) + ADP + phosphate ⇌ acetyl-CoA(4-) + ATP + bicarbonate  (intracellular)
   Genes: ST398NM01_1592 or ST398NM01_1593 or ST398NM01_1670 or ST398NM01_1671 or ST398NM01_1753 or ST398NM01_1754

26. pyruvate:ferredoxin 2-oxidoreductase (CoA-acetylating), EC 1.2.7.-, 1.2.7.1
   H(+) + CO(2) + reduced ferredoxin + acetyl-CoA(4-) ⇌ CoA + oxidized ferredoxin + pyruvate  (intracellular)
   Genes: ST398NM01_0235 or ST398NM01_1090 or ST398NM01_1091 or ST398NM01_1092 or ST398NM01_1093 or ST398NM01_1584

27. ATP:pyruvate 2-O-phosphotransferase, EC 2.7.1.40
   pyruvate + ATP ⇌ H(+) + ADP + phosphoenolpyruvate  (intracellular)
   Genes: ST398NM01_1751 or ST398NM01_1467

28. NTP:pyruvate O2-phosphotransferase, EC 2.7.1.40
   pyruvate + ribonucleoside triphosphate ⇌ ribonucleoside diphosphate + phosphoenolpyruvate  (intracellular)
   Genes: ST398NM01_1751

29. phosphate:oxaloacetate carboxy-lyase (adding phosphate;phosphoenolpyruvate-forming), EC 4.1.1.31
   H(+) + oxaloacetate + phosphate ⇌ CO(2) + H2O + phosphoenolpyruvate  (intracellular)
   Genes: ST398NM01_1839

30. GTP:oxaloacetate carboxy-lyase (adding GTP;phosphoenolpyruvate-forming), EC 4.1.1.32
   H(+) + oxaloacetate + GTP ⇌ CO(2) + GDP(2-) + phosphoenolpyruvate  (intracellular)
   Genes: ST398NM01_1839

31. ITP:oxaloacetate carboxy-lyase (adding ITP; phosphoenolpyruvate-forming), EC 4.1.1.32, 4.1.1.49
   H(+) + CO(2) + phosphoenolpyruvate + IDP ⇌ ITP(3-) + oxaloacetate  (intracellular)
   Genes: ST398NM01_1839

32. oxaloacetate carboxy-lyase (pyruvate-forming), EC 1.1.1.38, 1.1.1.40, 4.1.1.-, 4.1.1.3
   H(+) + oxaloacetate ⇌ CO(2) + pyruvate  (intracellular)
   Genes: ST398NM01_1111

33. ATP:pyruvate,water phosphotransferase, EC 2.7.9.2
   H2O + pyruvate + ATP ⇌ 2 H(+) + AMP + phosphoenolpyruvate + phosphate  (intracellular)
   Genes: ST398NM01_1751

34. Succinate:ubiquinone oxidoreductase, EC 1.3.5.1
   succinate(2-) + Ubiquinone ⇌ Ubiquinol + fumarate(2-)  (intracellular)
   Genes: ST398NM01_1143 or ST398NM01_1144 or ST398NM01_1145

35. (S)-malate hydro-lyase (fumarate-forming), EC 4.2.1.2
   H2O + fumarate(2-) ⇌ (S)-malate  (intracellular)
   Genes: ST398NM01_1917

Subsystem: Pyruvate metabolism